Pathway: Degradation of flavonoids - Burkholderia pseudomallei BPC006
KEGG pathway bpq00946
Organism: Burkholderia pseudomallei BPC006 (Prokaryotes > Bacteria > Betaproteobacteria > Burkholderia)
Genes are placed on KEGG's reference pathway by orthology. The organism may not use every step.
Only part of this genome's gene assignments is listed here.
Class: Metabolism > Biosynthesis of other secondary metabolites

[Reactions]
- Daidzin => Daidzein. Daidzin + H2O <=> Daidzein + beta-D-Glucose (R13051, EC 3.2.1.21). Catalysed by beta-glucosidase: BPC006_II2223.
- Genistin => Genistein. Genistin + H2O <=> Genistein + beta-D-Glucose (R13052, EC 3.2.1.21). Catalysed by beta-glucosidase: BPC006_II2223.
- Isoquercitrin => Quercetin. Isoquercitrin + H2O <=> Quercetin + beta-D-Glucose (R13065, EC 3.2.1.21). Catalysed by beta-glucosidase: BPC006_II2223.
- Naringenin 7-O-beta-D-glucoside => Naringenin. Naringenin 7-O-beta-D-glucoside + H2O <=> Naringenin + beta-D-Glucose (R13081, EC 3.2.1.21). Catalysed by beta-glucosidase: BPC006_II2223.
